Peptide metabolism in Corynebacterium kroppenstedtii DSM 44385
Subsystem of AGORA2 Corynebacterium kroppenstedtii DSM 44385, a genome-scale metabolic model of Corynebacterium kroppenstedtii DSM 44385, version 2.01. It holds 18 reactions and 4 genes.

1. Hydrolysis of L-alanyl-L-aspartate (ALAASP1c), EC 3.4.11.23
   L-alanyl-L-aspartate + Water <=> L-alanine + L-aspartate  (cytosol)
   Genes: (g.2752.peg.870 or g.2752.peg.46) or g.2752.peg.886 or g.2752.peg.25
   MetaNetX MNXR63966

2. Hydrolysis of L-alanyl-L-glutamine (ALAGLN1c), EC 3.4.11.23
   L-alanyl-L-glutamine + Water <=> L-alanine + L-glutamine  (cytosol)
   Genes: (g.2752.peg.870 or g.2752.peg.46) or g.2752.peg.886 or g.2752.peg.25
   MetaNetX MNXR63967

3. Hydrolysis of L-alanyl-L-glutamate (ALAGLU1c), EC 3.4.11.23
   L-alanyl-L-glutamate + Water <=> L-alanine + L-glutamate  (cytosol)
   Genes: (g.2752.peg.870 or g.2752.peg.46) or g.2752.peg.886 or g.2752.peg.25
   MetaNetX MNXR46338

4. Hydrolysis of L-alanylglycine (ALAGLY1c), EC 3.4.11.23
   L-alanylglycine + Water <=> L-alanine + Glycine  (cytosol)
   Genes: (g.2752.peg.46 or g.2752.peg.870) or g.2752.peg.886 or g.2752.peg.25
   MetaNetX MNXR63968

5. Hydrolysis of L-alanyl-L-histidine (ALAHIS1c), EC 3.4.11.23
   L-alanyl-L-histidine + Water <=> L-alanine + L-histidine  (cytosol)
   Genes: (g.2752.peg.870 or g.2752.peg.46) or g.2752.peg.886 or g.2752.peg.25
   MetaNetX MNXR63969

6. Hydrolysis of L-alanyl-L-leucine (ALALEU1c), EC 3.4.11.23
   L-alanyl-L-leucine + Water <=> L-alanine + L-leucine  (cytosol)
   Genes: (g.2752.peg.46 or g.2752.peg.870) or g.2752.peg.886 or g.2752.peg.25
   MetaNetX MNXR14387

7. Hydrolysis of L-alanyl-L-threonine (ALATHR1c), EC 3.4.11.23
   L-alanyl-L-threonine + Water <=> L-alanine + L-threonine  (cytosol)
   Genes: (g.2752.peg.870 or g.2752.peg.46) or g.2752.peg.886 or g.2752.peg.25
   MetaNetX MNXR80879

8. Hydrolysis of L-methionyl-L-alanine (METALA1c), EC 3.4.11.23
   Water + L-methionyl-L-alanine <=> L-alanine + L-methionine  (cytosol)
   Genes: (g.2752.peg.46 or g.2752.peg.870) or g.2752.peg.886 or g.2752.peg.25
   MetaNetX MNXR80876

9. Hydrolysis of Glycyl-L-methionine (GLYMET1c), EC 3.4.11.23
   Glycyl-L-methionine + Water <=> Glycine + L-methionine  (cytosol)
   Genes: (g.2752.peg.870 or g.2752.peg.46) or g.2752.peg.886 or g.2752.peg.25
   MetaNetX MNXR63965

10. Hydrolysis of Glycyl-L-asparagine (GLYASN1c), EC 3.4.11.23
   Glycyl-L-asparagine + Water <=> L-asparagine + Glycine  (cytosol)
   Genes: (g.2752.peg.46 or g.2752.peg.870) or g.2752.peg.886 or g.2752.peg.25
   MetaNetX MNXR63971

11. Hydrolysis of Glycyl-L-aspartate (GLYASP1c), EC 3.4.11.23
   Glycyl-L-aspartate + Water <=> L-aspartate + Glycine  (cytosol)
   Genes: (g.2752.peg.870 or g.2752.peg.46) or g.2752.peg.886 or g.2752.peg.25
   MetaNetX MNXR63975

12. Hydrolysis of Glycyl-L-glutamine (GLYGLN1c), EC 3.4.11.23
   Glycyl-L-glutamine + Water <=> L-glutamine + Glycine  (cytosol)
   Genes: (g.2752.peg.870 or g.2752.peg.46) or g.2752.peg.886 or g.2752.peg.25
   MetaNetX MNXR63972

13. Hydrolysis of Glycyl-L-glutamate (GLYGLU1c), EC 3.4.11.23
   Glycyl-L-glutamate + Water <=> L-glutamate + Glycine  (cytosol)
   Genes: (g.2752.peg.46 or g.2752.peg.870) or g.2752.peg.886 or g.2752.peg.25
   MetaNetX MNXR63973

14. Hydrolysis of Glycylleucine (GLYLEUHYDROc), EC 3.4.11.2
   Glycylleucine + Water <=> Glycine + L-leucine  (cytosol)
   Genes: (g.2752.peg.870 or g.2752.peg.46) or g.2752.peg.886 or g.2752.peg.25
   MetaNetX MNXR100349

15. Hydrolysis of Glycylphenylalanine (GLYPHEHYc), EC 3.4.11.2
   Glycylphenylalanine + Water <=> Glycine + L-phenylalanine  (cytosol)
   Genes: (g.2752.peg.46 or g.2752.peg.870) or g.2752.peg.886 or g.2752.peg.25
   MetaNetX MNXR100357

16. Hydrolysis of Prolylglycine (GLYPROPRO1c), EC 3.4.13.18
   Glycylproline + Water <=> Glycine + L-proline  (cytosol)
   Genes: (g.2752.peg.46 or g.2752.peg.870) or g.2752.peg.886 or g.2752.peg.25
   MetaNetX MNXR100360

17. Hydrolysis of Glycyl-L-tyrosine (GLYTYR1c), EC 3.4.11.23
   Glycyl-L-tyrosine + Water <=> Glycine + L-tyrosine  (cytosol)
   Genes: (g.2752.peg.870 or g.2752.peg.46) or g.2752.peg.886 or g.2752.peg.25
   MetaNetX MNXR29607

18. Gly-Cys aminopeptidase (AMPTASEGC)
   Gly-Cys + Water => L-cysteine + Glycine  (cytosol)
   Genes: (g.2752.peg.46 or g.2752.peg.870) or g.2752.peg.886 or g.2752.peg.25
   MetaNetX MNXR29604

Genes: g.2752.peg.870, g.2752.peg.46, g.2752.peg.886, g.2752.peg.25